Fructose and mannose metabolism in Staphylococcus aureus subsp aureus IS 250
Subsystem of AGORA2 Staphylococcus aureus subsp aureus IS 250, a genome-scale metabolic model of Staphylococcus aureus subsp aureus IS 250, version 2.01. It holds 5 reactions and 5 genes.

1. D-Fructose 1-Phosphate D-Glyceraldehyde-3-Phosphate-Lyase, EC 4.1.2.13
   D-Fructose 1-phosphate <=> Dihydroxyacetone phosphate + D-Glyceraldehyde  (cytosol)
   Genes: IS250_RS08680

2. Hexokinase (D-Mannose:ATP), EC 2.7.1.1, 2.7.1.7
   ATP + D-Mannose => ADP + H+ + D-Mannose 6-phosphate  (cytosol)

3. Mannose-6-Phosphate Isomerase, EC 5.3.1.8
   D-Mannose 6-phosphate <=> D-Fructose 6-phosphate  (cytosol)
   Genes: IS250_RS01925 or IS250_RS08585

4. Phosphomannomutase, EC 5.4.2.8
   D-Mannose 1-phosphate <=> D-Mannose 6-phosphate  (cytosol)
   Genes: IS250_RS02735

5. Hexokinase (D-Fructose:ATP), EC 2.7.1.1, 2.7.1.4
   ATP + D-Fructose => ADP + D-Fructose 6-phosphate + H+  (cytosol)
   Genes: IS250_RS08420

Genes: IS250_RS08680, IS250_RS08420, IS250_RS01925, IS250_RS08585, IS250_RS02735